Tyrosine metabolism - Lactococcus lactis subsp. cremoris NZ9000
KEGG pathway lln00350
Organism: Lactococcus lactis subsp. cremoris NZ9000 (Prokaryotes > Bacteria > Bacilli > Lactococcus)
Genes are placed on KEGG's reference pathway by orthology. The organism may not use every step.
Class: Metabolism > Amino acid metabolism

Reactions:
* L-Tyrosine <=> 3-(4-Hydroxyphenyl)pyruvate. L-Tyrosine + 2-Oxoglutarate <=> 3-(4-Hydroxyphenyl)pyruvate + L-Glutamate (R00734, EC 2.6.1.9). Catalysed by histidinol-phosphate aminotransferase: LLNZ_06710.
* 3,4-Dihydroxyphenylethyleneglycol <=> 3,4-Dihydroxymandelaldehyde. 3,4-Dihydroxyphenylethyleneglycol + NAD+ <=> 3,4-Dihydroxymandelaldehyde + NADH + H+ (R04880, EC 1.1.1.1). Catalysed by alcohol dehydrogenase: LLNZ_04905; acetaldehyde dehydrogenase / alcohol dehydrogenase: LLNZ_12570; alcohol dehydrogenase, propanol-preferring: LLNZ_10275.
